One subsystem of Path2Models BMID000000141800, a genome-scale metabolic model of Rhodopirellula baltica (strain SH1): 2 reactions and 1 gene.
The model assigns no subsystems; reactions are grouped by the KEGG pathway of their KEGG reaction, so a group may be only a fragment of its pathway. Arrows are two-way because the pipeline did not curate directions.

1. 3-hydroxy-5-methylhex-4-enoyl-CoA:NAD+ oxidoreductase, EC 1.1.1.35
   H(+) + NADH(2-) + 5-methyl-3-oxo-4-hexenoyl-CoA ⇌ 3-hydroxy-5-methylhex-4-enoyl-CoA + NAD(+)  (intracellular)
   Genes: RB1092

2. 3-hydroxy-5-methylhex-4-enoyl-CoA hydro-lyase, EC 4.2.1.-, 4.2.1.17
   H2O + (2E)-5-methylhexa-2,4-dienoyl-CoA ⇌ 3-hydroxy-5-methylhex-4-enoyl-CoA  (intracellular)
   Genes: RB1092

Subsystem: Geraniol degradation